Transport, Inner Membrane in Wenzhouxiangella marina
Subsystem of KBase model GCF_001187785.1, a genome-scale metabolic model of Wenzhouxiangella marina. It holds 18 reactions and 10 genes.
The model file names no subsystems; reactions are grouped by the subsystem or pathway that their identifiers have in BiGG, VMH, KEGG or MetaCyc, so a group may be only a fragment of its pathway.

reaction | equation | compartment | EC | gene rule | PMID
rxn10147_c0: Cob(1)alamin transport via ABC system | H2O [cytosol] + ATP [cytosol] + Cbl [extracellular space] → ADP [cytosol] + Phosphate [cytosol] + H+ [cytosol] + Cbl [cytosol] | several | 3.6.3.33 | WM2015_RS12840 and WM2015_RS01680 | -
rxn05569_c0: D-glucosamine transport via PEP:Pyr PTS | Phosphoenolpyruvate [cytosol] + GLUM [extracellular space] ⇌ Pyruvate [cytosol] + D-Glucosamine phosphate [cytosol] | several | - | WM2015_RS12280 | -
rxn05560_c0: D-fructose transport via PEP:Pyr PTS | Phosphoenolpyruvate [cytosol] + D-Fructose [extracellular space] ⇌ Pyruvate [cytosol] + D-fructose-1-phosphate [cytosol] | several | - | WM2015_RS12280 | -
rxn05617_c0: mannitol transport via PEP:Pyr PTS | Phosphoenolpyruvate [cytosol] + D-Mannitol [extracellular space] ⇌ Pyruvate [cytosol] + D-mannitol-1-phosphate [cytosol] | several | - | WM2015_RS12280 | -
rxn05607_c0: maltose transport via PEP:Pyr PTS | Phosphoenolpyruvate [cytosol] + Maltose [extracellular space] ⇌ Pyruvate [cytosol] + maltose-6-phosphate [cytosol] | several | - | WM2015_RS12280 | -
rxn05655_c0: sucrose transport via PEP:Pyr PTS | Phosphoenolpyruvate [cytosol] + Sucrose [extracellular space] ⇌ Pyruvate [cytosol] + 6-Phosphosucrose [cytosol] | several | - | WM2015_RS12280 | -
rxn05567_c0: Galactitol transport via PEP:Pyr PTS | Phosphoenolpyruvate [cytosol] + Dulcose [extracellular space] ⇌ Pyruvate [cytosol] + Galactitol 1-phosphate [cytosol] | several | - | WM2015_RS12280 | -
rxn05485_c0: N-Acetyl-D-glucosamine transport via PEP:Pyr PTS | Phosphoenolpyruvate [cytosol] + N-Acetyl-D-glucosamine [extracellular space] ⇌ Pyruvate [cytosol] + N-Acetyl-D-glucosamine 6-phosphate [cytosol] | several | - | WM2015_RS12280 | -
rxn05501_c0: arbutin transport via PEP:Pyr PTS | Phosphoenolpyruvate [cytosol] + Ursin [extracellular space] ⇌ Pyruvate [cytosol] + Arbutin-6P [cytosol] | several | - | WM2015_RS12280 | -
rxn10184_c0: D-sorbitol transport via PEP:Pyr PTS | Phosphoenolpyruvate [cytosol] + Sorbitol [extracellular space] ⇌ Pyruvate [cytosol] + Sorbitol 6-phosphate [cytosol] | several | - | WM2015_RS12280 | -
rxn05610_c0: D-mannose transport via PEP:Pyr PTS | Phosphoenolpyruvate [cytosol] + D-Mannose [extracellular space] ⇌ Pyruvate [cytosol] + D-mannose-6-phosphate [cytosol] | several | - | WM2015_RS12280 | -
rxn05226_c0: D-glucose transport via PEP:Pyr PTS | D-Glucose [extracellular space] + Phosphoenolpyruvate [cytosol] ⇌ Pyruvate [cytosol] + D-glucose-6-phosphate [cytosol] | several | - | WM2015_RS12280 | -
rxn02005_c0: trehalose transport via PEP:Pyr PTS | Phosphoenolpyruvate [cytosol] + TRHL [extracellular space] ⇌ Pyruvate [cytosol] + Trehalose 6-phosphate [cytosol] | several | - | WM2015_RS12280 | -
rxn05298_c0: Na+/glutamate symport | L-Glutamate [extracellular space] + Na+ [extracellular space] ⇌ L-Glutamate [cytosol] + Na+ [cytosol] | several | - | WM2015_RS00970 and WM2015_RS02730 and WM2015_RS03620 | -
rxn10131_c0: arginine/ornithine antiporter | L-Arginine [extracellular space] + Ornithine [cytosol] ⇌ L-Arginine [cytosol] + Ornithine [extracellular space] | several | - | WM2015_RS05940 and WM2015_RS07100 and WM2015_RS11220 | -
rxn05484_c0: acetoacetate transport via proton symport | H+ [extracellular space] + Acetoacetate [extracellular space] ⇌ H+ [cytosol] + Acetoacetate [cytosol] | several | - | WM2015_RS03770 | -
rxn05683_c0: Butyrate transport via proton symport, reversible | H+ [extracellular space] + Butyrate [extracellular space] ⇌ H+ [cytosol] + Butyrate [cytosol] | several | - | WM2015_RS03770 | -
rxn05618_c0: manganese transport in via proton symport | Mn2+ [extracellular space] + H+ [extracellular space] → Mn2+ [cytosol] + H+ [cytosol] | several | 2.A.55.-.- | - | -